AGORA2 Bacteroides intestinalis KLE1704: Pentose and glucuronate interconversions
Organism: Bacteroides intestinalis KLE1704
12 reactions and 17 genes.

- D-ribulose 5-phosphate(2-) <-> D-Arabinose 5-phosphate in the cytosol. arabinose-5-phosphate isomerase (EC 5.3.1.13), encoded by Bacteroides_intestinalis_KLE1704__.RAST.CDS.1722.
- D-Altronate -> 2-Dehydro-3-deoxy-D-gluconate + H2O in the cytosol. altronate hydrolase (EC 4.2.1.7), encoded by Bacteroides_intestinalis_KLE1704__.RAST.CDS.2790.
- 2-Dehydro-3-deoxy-D-gluconate + ATP -> 2-Dehydro-3-deoxy-D-gluconate 6-phosphate + ADP + H+ in the cytosol. 2-dehydro-3-deoxygluconokinase (EC 2.7.1.178, 2.7.1.45), encoded by Bacteroides_intestinalis_KLE1704__.RAST.CDS.2793 or Bacteroides_intestinalis_KLE1704__.RAST.CDS.982 or Bacteroides_intestinalis_KLE1704__.RAST.CDS.2133.
- L-arabinose <-> L-Ribulose in the cytosol. L-arabinose isomerase (EC 5.3.1.4), encoded by Bacteroides_intestinalis_KLE1704__.RAST.CDS.769.
- D-glucuronate <-> D-Fructuronate in the cytosol. glucuronate isomerase (D-glucuronate) (EC 5.3.1.12), encoded by Bacteroides_intestinalis_KLE1704__.RAST.CDS.5314.
- D-Mannonate + NAD+ <-> D-Fructuronate + H+ + NADH in the cytosol. Mannonate oxidoreductase (EC 1.1.1.57), encoded by Bacteroides_intestinalis_KLE1704__.RAST.CDS.2321 or Bacteroides_intestinalis_KLE1704__.RAST.CDS.932 or Bacteroides_intestinalis_KLE1704__.RAST.CDS.4771.
- D-Galacturonate <-> D-Tagaturonate in the cytosol. glucuronate isomerase (D-galacturonate) (EC 5.3.1.12), encoded by Bacteroides_intestinalis_KLE1704__.RAST.CDS.5314.
- D-Altronate + NAD+ <-> H+ + NADH + D-Tagaturonate in the cytosol. tagaturonate reductase (EC 1.1.1.58), encoded by Bacteroides_intestinalis_KLE1704__.RAST.CDS.5312.
- D-Mannonate -> 2-Dehydro-3-deoxy-D-gluconate + H2O in the cytosol. D-mannonate hydrolyase (EC 4.2.1.8), encoded by Bacteroides_intestinalis_KLE1704__.RAST.CDS.2320 or Bacteroides_intestinalis_KLE1704__.RAST.CDS.931 or Bacteroides_intestinalis_KLE1704__.RAST.CDS.4772.
- L-Ribulose 5-phosphate <-> D-xylulose 5-phosphate(2-) in the cytosol. L-ribulose-phosphate 4-epimerase (EC 5.1.3.4), encoded by Bacteroides_intestinalis_KLE1704__.RAST.CDS.768.
- ATP + L-xylulose <-> ADP + H+ + L-Xylulose 1-phosphate in the cytosol. Rhamnulokinase (EC 2.7.1.5), encoded by Bacteroides_intestinalis_KLE1704__.RAST.CDS.1446.
- aldehydo-D-xylose <-> D-xylulose in the cytosol. xylose isomerase (EC 5.3.1.5), encoded by Bacteroides_intestinalis_KLE1704__.RAST.CDS.5357.